One subsystem of Path2Models BMID000000140822, a genome-scale metabolic model of Pantoea ananatis LMG 5342: 17 reactions and 32 genes.
The model assigns no subsystems; reactions are grouped by the KEGG pathway of their KEGG reaction, so a group may be only a fragment of its pathway. Arrows are two-way because the pipeline did not curate directions.

1. 3-dehydro-L-gulonate-6-phosphate carboxy-lyase, EC 4.1.1.85
   H(+) + 3-dehydro-L-gulonate 6-phosphate <=> L-xylulose 5-phosphate(2-) + CO(2)  (intracellular)
   Genes: PANA5342_4054 or MetaCyc_GJWO_4119_MONOMER
   KEGG R07125

2. L-ribulose-5-phosphate 3-epimerase, EC 5.-.-.-, 5.1.3.1, 5.1.3.22
   L-xylulose 5-phosphate(2-) <=> L-ribulose 5-phosphate(2-)  (intracellular)
   Genes: PANA5342_4055 or MetaCyc_GJWO_4120_MONOMER
   KEGG R03244

3. L-ribulose-5-phosphate 4-epimerase, EC 5.1.3.4
   D-xylulose 5-phosphate(2-) <=> L-ribulose 5-phosphate(2-)  (intracellular)
   Genes: PANA5342_2128 or PANA5342_4056 or MetaCyc_GJWO_2170_MONOMER or MetaCyc_GJWO_4121_MONOMER
   KEGG R05850

4. ATP:3-dehydro-L-gulonate 6-phosphotransferase, EC 2.7.1.53
   H(+) + 3-dehydro-L-gulonate 6-phosphate + ADP <=> ATP + 3-dehydro-L-gulonate  (intracellular)
   Genes: PANA5342_4053 or MetaCyc_GJWO_4118_MONOMER
   KEGG R07127

5. 3-Dehydro-L-gulonate:NAD+ 2-oxidoreductase, EC 1.1.1.130
   H(+) + NADH(2-) + 2,3-diketogulonate <=> 3-dehydro-L-gulonate + NAD(+)  (intracellular)
   Genes: PANA5342_4050 or MetaCyc_GJWO_4115_MONOMER
   KEGG R02637

6. 3-Dehydro-L-gulonate:NADP+ 2-oxidoreductase, EC 1.1.1.130
   H(+) + NADPH + 2,3-diketogulonate <=> NADP(+) + 3-dehydro-L-gulonate  (intracellular)
   Genes: PANA5342_4050
   KEGG R02639

7. 2,5-dioxopentanoate:NADP+ 5-oxidoreductase, EC 1.2.1.-, 1.2.1.26, 1.2.1.3
   H2O + NADP(+) + 2,5-dioxopentanoate <=> 2 H(+) + 2-oxoglutarate + NADPH  (intracellular)
   Genes: PANA5342_2659 or PANA5342_3316
   KEGG R00264

8. UDP-glucose:NAD+ 6-oxidoreductase, EC 1.1.1.22
   H2O + UDP-D-glucose(2-) + 2 NAD(+) <=> 3 H(+) + 2 NADH(2-) + UDP-alpha-D-glucuronate(3-)  (intracellular)
   Genes: PANA5342_2077 or MetaCyc_GJWO_2119_MONOMER
   KEGG R00286

9. D-Glucuronolactone:NAD+ oxidoreductase, EC 1.2.1.3
   3 H(+) + NADH(2-) + D-glucarate <=> D-glucurono-6,3-lactone + 2 H2O + NAD(+)  (intracellular)
   Genes: PANA5342_2659 or PANA5342_3316
   KEGG R02957

10. R07671, EC 2.7.1.69
   ascorbate + Protein N(pi)-phospho-L-histidine <=> Protein histidine + L-ascorbate-6-phosphate  (intracellular)
   Genes: PANA5342_0846 or PANA5342_0847 or PANA5342_0848 or PANA5342_2330 or PANA5342_2333 or PANA5342_2334
   KEGG R07671

11. R03277, EC 4.1.2.20
   pyruvate + 2-hydroxy-3-oxopropanoate <=> 2-dehydro-3-deoxy-D-glucarate(2-)  (intracellular)
   Genes: PANA5342_0950 or MetaCyc_GJWO_973_MONOMER
   KEGG R03277

12. D-glucarate hydro-lyase, EC 4.2.1.40
   H2O + 2-dehydro-3-deoxy-D-glucarate(2-) <=> D-glucarate  (intracellular)
   Genes: PANA5342_0949
   KEGG R08056

13. D-Glucarate hydro-lyase, EC 4.2.1.40
   H2O + 5-dehydro-4-deoxy-D-glucarate(2-) <=> D-glucarate  (intracellular)
   Genes: PANA5342_0949 or MetaCyc_GJWO_971_MONOMER or MetaCyc_GJWO_972_MONOMER
   KEGG R02752

14. 5-Dehydro-4-deoxy-D-glucarate tartronate-semialdehyde-lyase, EC 4.1.2.20
   pyruvate + 2-hydroxy-3-oxopropanoate <=> 5-dehydro-4-deoxy-D-glucarate(2-)  (intracellular)
   Genes: PANA5342_0950 or MetaCyc_GJWO_973_MONOMER
   KEGG R02754

15. galactarate hydro-lyase (5-dehydro-4-deoxy-D-glucarate-forming), EC 4.2.1.42
   H2O + 5-dehydro-4-deoxy-D-glucarate(2-) <=> D-galactarate  (intracellular)
   Genes: PANA5342_0946 or MetaCyc_GJWO_969_MONOMER
   KEGG R05608

16. L-Gulono-1,4-lactone lactonohydrolase, EC 3.1.1.17, 3.1.1.25
   H2O + L-gulono-1,4-lactone <=> H(+) + L-gulonate  (intracellular)
   Genes: PANA5342_1092 or PANA5342_4048 or MetaCyc_GJWO_4113_MONOMER
   KEGG R02933

17. R07674, EC 3.1.3.-
   H2O + L-galactose 1-phosphate(2-) <=> L-galactopyranose + phosphate  (intracellular)
   KEGG R07674

Genes: PANA5342_4054, MetaCyc_GJWO_4119_MONOMER, PANA5342_4053, MetaCyc_GJWO_4118_MONOMER, PANA5342_2128, PANA5342_4056, MetaCyc_GJWO_2170_MONOMER, MetaCyc_GJWO_4121_MONOMER, PANA5342_4055, MetaCyc_GJWO_4120_MONOMER, PANA5342_2077, MetaCyc_GJWO_2119_MONOMER, PANA5342_4050, MetaCyc_GJWO_4115_MONOMER, PANA5342_2659, PANA5342_3316, PANA5342_0846, PANA5342_0847, PANA5342_0848, PANA5342_2330, PANA5342_2333, PANA5342_2334, PANA5342_0950, MetaCyc_GJWO_973_MONOMER, PANA5342_0949, MetaCyc_GJWO_971_MONOMER, MetaCyc_GJWO_972_MONOMER, PANA5342_0946, MetaCyc_GJWO_969_MONOMER, PANA5342_1092, PANA5342_4048, MetaCyc_GJWO_4113_MONOMER

Subsystem: Ascorbate and aldarate metabolism